One subsystem of Path2Models BMID000000140632, a genome-scale metabolic model of Prochlorococcus marinus (strain AS9601): 1 reaction and 1 gene.
The model assigns no subsystems; reactions are grouped by the KEGG pathway of their KEGG reaction, so a group may be only a fragment of its pathway. Arrows are two-way because the pipeline did not curate directions.

1. L-lysine carboxy-lyase (cadaverine-forming), EC 4.1.1.18
   H(+) + L-lysinium(1+) <=> CO(2) + cadaverine  (intracellular)
   Genes: A9601_11901
   KEGG R00462

Subsystem: Lysine degradation